Fatty acid synthesis in Escherichia coli O104 H4 str 2011C 3493
Subsystem of AGORA2 Escherichia coli O104 H4 str 2011C 3493, a genome-scale metabolic model of Escherichia coli O104 H4 str 2011C 3493, version 2.01. It holds 132 reactions and 14 genes.

1. 10-methyl-trans-undec-2-enoyl-ACPNAD+ oxidoreductase (A-specific), EC 1.3.1.9
   10-methyl-trans-undec-2-enoyl-ACP + H+ + NADH → 10-methyl-undecanoyl-ACP + NAD+  (cytosol)
   Genes: O3K_13890

2. 10-methyl-undecanoyl-ACPmalonyl-[acyl-carrier-protein] C-acyltransferase (decarboxylating), EC 2.3.1.41
   10-methyl-undecanoyl-ACP + H+ + Malonyl-[acyl-carrier protein] → 12-methyl-3-oxo-tridecanoyl-ACP + acyl carrier protein + CO2  (cytosol)
   Genes: O3K_15085 and O3K_15105

3. 12-methyl-3-oxo-tridecanoyl-ACPNADP+ oxidoreductase, EC 1.1.1.100
   12-methyl-3-oxo-tridecanoyl-ACP + H+ + NADPH ⇌ 12-methyl-3-hydroxy-tridecanoyl-ACP + NADP+  (cytosol)
   Genes: O3K_15095

4. Fatty-acyl-ACP synthase (n-C14:0ACP), reversed
   acyl carrier protein + CO2 + H2O + Myristoyl-ACP (n-C14:0ACP) + 2 NADP+ → Dodecanoyl-ACP (n-C12:0ACP) + 3 H+ + Malonyl-[acyl-carrier protein] + 2 NADPH  (cytosol)

5. 3-oxoacyl-[acyl-carrier-protein] synthase (n-C14:0), EC 2.3.1.41
   Dodecanoyl-ACP (n-C12:0ACP) + H+ + Malonyl-[acyl-carrier protein] → 3-Oxotetradecanoyl-[acyl-carrier protein] + acyl carrier protein + CO2  (cytosol)
   Genes: (O3K_15085 and O3K_15105) or O3K_07880

6. 3-oxoacyl-[acyl-carrier-protein] reductase (n-C14:0), EC 1.1.1.100
   3-Oxotetradecanoyl-[acyl-carrier protein] + H+ + NADPH ⇌ (R)-3-Hydroxytetradecanoyl-[acyl-carrier protein] + NADP+  (cytosol)
   Genes: O3K_15095

7. 3-hydroxyacyl-[acyl-carrier-protein] dehydratase (n-C14:0), EC 4.2.1.59
   (R)-3-Hydroxytetradecanoyl-[acyl-carrier protein] → H2O + trans-Tetradec-2-enoyl-[acyl-carrier protein]  (cytosol)

8. enoyl-[acyl-carrier-protein] reductase (NADH) (n-C14:0), EC 1.3.1.9
   H+ + NADH + trans-Tetradec-2-enoyl-[acyl-carrier protein] → Myristoyl-ACP (n-C14:0ACP) + NAD+  (cytosol)
   Genes: O3K_13890

9. 3-oxoacyl-[acyl-carrier-protein] synthase (n-C16:0), EC 2.3.1.41
   H+ + Malonyl-[acyl-carrier protein] + Myristoyl-ACP (n-C14:0ACP) → 3-Oxohexadecanoyl-[acyl-carrier protein] + acyl carrier protein + CO2  (cytosol)
   Genes: (O3K_15105 and O3K_15085) or O3K_07880

10. 3-oxoacyl-[acyl-carrier-protein] reductase (n-C16:0), EC 1.1.1.100
   3-Oxohexadecanoyl-[acyl-carrier protein] + H+ + NADPH ⇌ R-3-hydroxypalmitoyl-[acyl-carrier protein] + NADP+  (cytosol)
   Genes: O3K_15095

11. 3-hydroxyacyl-[acyl-carrier-protein] dehydratase (n-C16:0), EC 4.2.1.59
   R-3-hydroxypalmitoyl-[acyl-carrier protein] → H2O + trans-Hexadec-2-enoyl-[acyl-carrier protein]  (cytosol)

12. enoyl-[acyl-carrier-protein] reductase (NADH) (n-C16:0), EC 1.3.1.9
   H+ + NADH + trans-Hexadec-2-enoyl-[acyl-carrier protein] → NAD+ + Palmitoyl-ACP (n-C16:0ACP)  (cytosol)
   Genes: O3K_13890

13. 3-oxoacyl-[acyl-carrier-protein] synthase (n-C18:0), EC 2.3.1.41
   H+ + Malonyl-[acyl-carrier protein] + Palmitoyl-ACP (n-C16:0ACP) → 3-Oxooctadecanoyl-[acyl-carrier protein] + acyl carrier protein + CO2  (cytosol)
   Genes: O3K_15085 and O3K_15105

14. 3-oxoacyl-[acyl-carrier-protein] reductase (n-C18:0), EC 1.1.1.100
   3-Oxooctadecanoyl-[acyl-carrier protein] + H+ + NADPH ⇌ (R)-3-Hydroxyoctadecanoyl-[acyl-carrier protein] + NADP+  (cytosol)
   Genes: O3K_15095

15. 3-hydroxyacyl-[acyl-carrier-protein] dehydratase (n-C18:0), EC 4.2.1.59
   (R)-3-Hydroxyoctadecanoyl-[acyl-carrier protein] → H2O + trans-octadec-2-enoyl-[acyl-carrier protein]  (cytosol)

16. enoyl-[acyl-carrier-protein] reductase (NADH) (n-C18:0), EC 1.3.1.9
   H+ + NADH + trans-octadec-2-enoyl-[acyl-carrier protein] → NAD+ + Octadecanoyl-ACP (n-C18:0ACP)  (cytosol)
   Genes: O3K_13890

17. 3-oxoacyl-[acyl-carrier-protein] synthase (n-C10:0), EC 2.3.1.41
   H+ + Malonyl-[acyl-carrier protein] + Octanoyl-ACP (n-C8:0ACP) → 3-Oxodecanoyl-[acyl-carrier protein] + acyl carrier protein + CO2  (cytosol)
   Genes: (O3K_15085 and O3K_15105) or O3K_07880

18. 3-oxoacyl-[acyl-carrier-protein] reductase (n-C10:0), EC 1.1.1.100
   3-Oxodecanoyl-[acyl-carrier protein] + H+ + NADPH ⇌ (R)-3-Hydroxydecanoyl-[acyl-carrier protein] + NADP+  (cytosol)
   Genes: O3K_15095

19. 3-hydroxyacyl-[acyl-carrier-protein] dehydratase (n-C10:0), EC 4.2.1.59
   (R)-3-Hydroxydecanoyl-[acyl-carrier protein] → H2O + trans-Dec-2-enoyl-[acyl-carrier protein]  (cytosol)

20. enoyl-[acyl-carrier-protein] reductase (NADH) (n-C10:0), EC 1.3.1.9
   H+ + NADH + trans-Dec-2-enoyl-[acyl-carrier protein] → Decanoyl-ACP (n-C10:0ACP) + NAD+  (cytosol)
   Genes: O3K_13890

21. 3-oxoacyl-[acyl-carrier-protein] synthase (n-C12:0), EC 2.3.1.41
   Decanoyl-ACP (n-C10:0ACP) + H+ + Malonyl-[acyl-carrier protein] → 3-Oxododecanoyl-[acyl-carrier protein] + acyl carrier protein + CO2  (cytosol)
   Genes: (O3K_15105 and O3K_15085) or O3K_07880

22. 3-oxoacyl-[acyl-carrier-protein] reductase (n-C12:0), EC 1.1.1.100
   3-Oxododecanoyl-[acyl-carrier protein] + H+ + NADPH ⇌ (R)-3-Hydroxydodecanoyl-[acyl-carrier protein] + NADP+  (cytosol)
   Genes: O3K_15095

23. 3-hydroxyacyl-[acyl-carrier-protein] dehydratase (n-C12:0), EC 4.2.1.59
   (R)-3-Hydroxydodecanoyl-[acyl-carrier protein] → H2O + trans-Dodec-2-enoyl-[acyl-carrier protein]  (cytosol)

24. enoyl-[acyl-carrier-protein] reductase (NADH) (n-C12:0), EC 1.3.1.9
   H+ + NADH + trans-Dodec-2-enoyl-[acyl-carrier protein] → Dodecanoyl-ACP (n-C12:0ACP) + NAD+  (cytosol)
   Genes: O3K_13890

25. 10-methyl-dodecanoyl-ACPmalonyl-[acyl-carrier-protein] C-acyltransferase (decarboxylating), EC 2.3.1.41
   10-methyl-dodecanoyl-ACP + H+ + Malonyl-[acyl-carrier protein] → 12-methyl-3-oxo-tetra-decanoyl-ACP + acyl carrier protein + CO2  (cytosol)
   Genes: O3K_15105 and O3K_15085

26. 12-methyl-3-oxo-tetra-decanoyl-ACPNADP+ oxidoreductase, EC 1.1.1.100
   12-methyl-3-oxo-tetra-decanoyl-ACP + H+ + NADPH ⇌ 12-methyl-3-hydroxy-tetra-decanoyl-ACP + NADP+  (cytosol)
   Genes: O3K_15095

27. 12-methyl-3-hydroxy-tetra-decanoyl-ACP hydro-lyase, EC 4.2.1.59
   12-methyl-3-hydroxy-tetra-decanoyl-ACP → 12-methyl-trans-tetra-dec-2-enoyl-ACP + H2O  (cytosol)

28. 12-methyl-trans-tetra-dec-2-enoyl-ACPNAD+ oxidoreductase (A-specific), EC 1.3.1.9
   12-methyl-trans-tetra-dec-2-enoyl-ACP + H+ + NADH → 12-methyl-tetra-decanoyl-ACP + NAD+  (cytosol)
   Genes: O3K_13890

29. 12-methyl-tetra-decanoyl-ACPmalonyl-[acyl-carrier-protein] C-acyltransferase (decarboxylating), EC 2.3.1.41
   12-methyl-tetra-decanoyl-ACP + H+ + Malonyl-[acyl-carrier protein] → 14-methyl-3-oxo-hexa-decanoyl-ACP + acyl carrier protein + CO2  (cytosol)
   Genes: O3K_15105 and O3K_15085

30. 14-methyl-3-oxo-hexa-decanoyl-ACPNADP+ oxidoreductase, EC 1.1.1.100
   14-methyl-3-oxo-hexa-decanoyl-ACP + H+ + NADPH ⇌ 14-methyl-3-hydroxy-hexa-decanoyl-ACP + NADP+  (cytosol)
   Genes: O3K_15095

31. 14-methyl-3-hydroxy-hexa-decanoyl-ACP hydro-lyase, EC 4.2.1.59
   14-methyl-3-hydroxy-hexa-decanoyl-ACP → 14-methyl-trans-hexa-dec-2-enoyl-ACP + H2O  (cytosol)

32. 14-methyl-trans-hexa-dec-2-enoyl-ACPNAD+ oxidoreductase (A-specific), EC 1.3.1.9
   14-methyl-trans-hexa-dec-2-enoyl-ACP + H+ + NADH → 14-methyl-hexa-decanoyl-ACP + NAD+  (cytosol)
   Genes: O3K_13890

33. 11-methyl-dodecanoyl-ACPmalonyl-[acyl-carrier-protein] C-acyltransferase (decarboxylating), EC 2.3.1.41
   11-methyl-dodecanoyl-ACP + H+ + Malonyl-[acyl-carrier protein] → 13-methyl-3-oxo-tetra-decanoyl-ACP + acyl carrier protein + CO2  (cytosol)
   Genes: O3K_15085 and O3K_15105

34. 13-methyl-3-oxo-tetra-decanoyl-ACPNADP+ oxidoreductase, EC 1.1.1.100
   13-methyl-3-oxo-tetra-decanoyl-ACP + H+ + NADPH ⇌ 13-methyl-3-hydroxy-tetra-decanoyl-ACP + NADP+  (cytosol)
   Genes: O3K_15095

35. 13-methyl-3-hydroxy-tetra-decanoyl-ACP hydro-lyase, EC 4.2.1.59
   13-methyl-3-hydroxy-tetra-decanoyl-ACP → 13-methyl-trans-tetra-dec-2-enoyl-ACP + H2O  (cytosol)

36. 13-methyl-trans-tetra-dec-2-enoyl-ACPNAD+ oxidoreductase (A-specific), EC 1.3.1.9
   13-methyl-trans-tetra-dec-2-enoyl-ACP + H+ + NADH → 13-methyl-tetra-decanoyl-ACP + NAD+  (cytosol)
   Genes: O3K_13890

37. 13-methyl-tetra-decanoyl-ACPmalonyl-[acyl-carrier-protein] C-acyltransferase (decarboxylating), EC 2.3.1.41
   13-methyl-tetra-decanoyl-ACP + H+ + Malonyl-[acyl-carrier protein] → 15-methyl-3-oxo-hexa-decanoyl-ACP + acyl carrier protein + CO2  (cytosol)
   Genes: O3K_15085 and O3K_15105

38. 15-methyl-3-oxo-hexa-decanoyl-ACPNADP+ oxidoreductase, EC 1.1.1.100
   15-methyl-3-oxo-hexa-decanoyl-ACP + H+ + NADPH ⇌ 15-methyl-3-hydroxy-hexa-decanoyl-ACP + NADP+  (cytosol)
   Genes: O3K_15095

39. 15-methyl-3-hydroxy-hexa-decanoyl-ACP hydro-lyase, EC 4.2.1.59
   15-methyl-3-hydroxy-hexa-decanoyl-ACP → 15-methyl-trans-hexa-dec-2-enoyl-ACP + H2O  (cytosol)

40. 15-methyl-trans-hexa-dec-2-enoyl-ACPNAD+ oxidoreductase (A-specific), EC 1.3.1.9
   15-methyl-trans-hexa-dec-2-enoyl-ACP + H+ + NADH → 15-methyl-hexa-decanoyl-ACP + NAD+  (cytosol)
   Genes: O3K_13890

41. 12-methyl-tridecanoyl-ACPmalonyl-[acyl-carrier-protein] C-acyltransferase (decarboxylating), EC 2.3.1.41
   12-methyl-tridecanoyl-ACP + H+ + Malonyl-[acyl-carrier protein] → 14-methyl-3-oxo-pentadecanoyl-ACP + acyl carrier protein + CO2  (cytosol)
   Genes: O3K_15085 and O3K_15105

42. 14-methyl-3-oxo-pentadecanoyl-ACPNADP+ oxidoreductase, EC 1.1.1.100
   14-methyl-3-oxo-pentadecanoyl-ACP + H+ + NADPH ⇌ 14-methyl-3-hydroxy-pentadecanoyl-ACP + NADP+  (cytosol)
   Genes: O3K_15095

43. 2-methylpropionyl-ACPmalonyl-[acyl-carrier-protein] C-acyltransferase (decarboxylating), EC 2.3.1.41
   2-methylpropionyl-ACP,isobutyryl-ACP + H+ + Malonyl-[acyl-carrier protein] → 4-methyl-3-oxo-pentanoyl-ACP + acyl carrier protein + CO2  (cytosol)
   Genes: O3K_15085 and O3K_15105

44. 4-methyl-3-oxo-pentanoyl-ACPNADP+ oxidoreductase, EC 1.1.1.100
   4-methyl-3-oxo-pentanoyl-ACP + H+ + NADPH ⇌ 4-methyl-3-hydroxy-pentanoyl-ACP + NADP+  (cytosol)
   Genes: O3K_15095

45. 3-methylbutanoyl-ACPmalonyl-[acyl-carrier-protein] C-acyltransferase (decarboxylating), EC 2.3.1.41
   3-methylbutanoyl-ACP,isovaleryl-ACP + H+ + Malonyl-[acyl-carrier protein] → 5-methyl-3-oxo-hexanoyl-ACP + acyl carrier protein + CO2  (cytosol)
   Genes: O3K_15085 and O3K_15105

46. 5-methyl-3-oxo-hexanoyl-ACPNADP+ oxidoreductase, EC 1.1.1.100
   5-methyl-3-oxo-hexanoyl-ACP + H+ + NADPH ⇌ 5-methyl-3-hydroxy-hexanoyl-ACP + NADP+  (cytosol)
   Genes: O3K_15095

47. 5-methyl-3-hydroxy-hexanoyl-ACP hydro-lyase, EC 4.2.1.59
   5-methyl-3-hydroxy-hexanoyl-ACP → 5-methyl-trans-hex-2-enoyl-ACP + H2O  (cytosol)

48. 5-methyl-trans-hex-2-enoyl-ACPNAD+ oxidoreductase (A-specific), EC 1.3.1.9
   5-methyl-trans-hex-2-enoyl-ACP + H+ + NADH → 5-methyl-hexanoyl-ACP + NAD+  (cytosol)
   Genes: O3K_13890

49. 5-methyl-hexanoyl-ACPmalonyl-[acyl-carrier-protein] C-acyltransferase (decarboxylating), EC 2.3.1.41
   5-methyl-hexanoyl-ACP + H+ + Malonyl-[acyl-carrier protein] → 7-methyl-3-oxo-octanoyl-ACP + acyl carrier protein + CO2  (cytosol)
   Genes: O3K_15105 and O3K_15085

50. 7-methyl-3-oxo-octanoyl-ACPNADP+ oxidoreductase, EC 1.1.1.100
   7-methyl-3-oxo-octanoyl-ACP + H+ + NADPH ⇌ 7-methyl-3-hydroxy-octanoyl-ACP + NADP+  (cytosol)
   Genes: O3K_15095

51. 7-methyl-3-hydroxy-octanoyl-ACP hydro-lyase, EC 4.2.1.59
   7-methyl-3-hydroxy-octanoyl-ACP → 7-methyl-trans-oct-2-enoyl-ACP + H2O  (cytosol)

52. 7-methyl-trans-oct-2-enoyl-ACPNAD+ oxidoreductase (A-specific), EC 1.3.1.9
   7-methyl-trans-oct-2-enoyl-ACP + H+ + NADH → 7-methyl-octanoyl-ACP + NAD+  (cytosol)
   Genes: O3K_13890

53. 7-methyl-octanoyl-ACPmalonyl-[acyl-carrier-protein] C-acyltransferase (decarboxylating), EC 2.3.1.41
   7-methyl-octanoyl-ACP + H+ + Malonyl-[acyl-carrier protein] → 9-methyl-3-oxo-decanoyl-ACP + acyl carrier protein + CO2  (cytosol)
   Genes: O3K_15105 and O3K_15085

54. 9-methyl-3-oxo-decanoyl-ACPNADP+ oxidoreductase, EC 1.1.1.100
   9-methyl-3-oxo-decanoyl-ACP + H+ + NADPH ⇌ 9-methyl-3-hydroxy-decanoyl-ACP + NADP+  (cytosol)
   Genes: O3K_15095

55. 9-methyl-3-hydroxy-decanoyl-ACP hydro-lyase, EC 4.2.1.59
   9-methyl-3-hydroxy-decanoyl-ACP → 9-methyl-trans-dec-2-enoyl-ACP + H2O  (cytosol)

56. 9-methyl-trans-dec-2-enoyl-ACPNAD+ oxidoreductase (A-specific), EC 1.3.1.9
   9-methyl-trans-dec-2-enoyl-ACP + H+ + NADH → 9-methyl-decanoyl-ACP + NAD+  (cytosol)
   Genes: O3K_13890

57. 9-methyl-decanoyl-ACPmalonyl-[acyl-carrier-protein] C-acyltransferase (decarboxylating), EC 2.3.1.41
   9-methyl-decanoyl-ACP + H+ + Malonyl-[acyl-carrier protein] → 11-methyl-3-oxo-dodecanoyl-ACP + acyl carrier protein + CO2  (cytosol)
   Genes: O3K_15105 and O3K_15085

58. 11-methyl-3-oxo-dodecanoyl-ACPNADP+ oxidoreductase, EC 1.1.1.100
   11-methyl-3-oxo-dodecanoyl-ACP + H+ + NADPH ⇌ 11-methyl-3-hydroxy-dodecanoyl-ACP + NADP+  (cytosol)
   Genes: O3K_15095

59. 11-methyl-3-hydroxy-dodecanoyl-ACP hydro-lyase, EC 4.2.1.59
   11-methyl-3-hydroxy-dodecanoyl-ACP → 11-methyl-trans-dodec-2-enoyl-ACP + H2O  (cytosol)

60. 11-methyl-trans-dodec-2-enoyl-ACPNAD+ oxidoreductase (A-specific), EC 1.3.1.9
   11-methyl-trans-dodec-2-enoyl-ACP + H+ + NADH → 11-methyl-dodecanoyl-ACP + NAD+  (cytosol)
   Genes: O3K_13890

61. 4-methyl-3-oxo-hexanoyl-ACPmalonyl-[acyl-carrier-protein] C-acyltransferase (decarboxylating), EC 2.3.1.41
   2-methylbutanoyl-ACP,2-methylbutyryl-ACP + H+ + Malonyl-[acyl-carrier protein] → 4-methyl-3-oxo-hexanoyl-ACP + acyl carrier protein + CO2  (cytosol)
   Genes: O3K_15105 and O3K_15085

62. 4-methyl-3-oxo-hexanoyl-ACPNADP+ oxidoreductase, EC 1.1.1.100
   4-methyl-3-oxo-hexanoyl-ACP + H+ + NADPH ⇌ 4-methyl-3-hydroxy-hexanoyl-ACP + NADP+  (cytosol)
   Genes: O3K_15095

63. 4-methyl-3-hydroxy-hexanoyl-ACP hydro-lyase, EC 4.2.1.59
   4-methyl-3-hydroxy-hexanoyl-ACP → 4-methyl-trans-hex-2-enoyl-ACP + H2O  (cytosol)

64. 4-methyl-trans-hex-2-enoyl-ACPNAD+ oxidoreductase (A-specific), EC 1.3.1.9
   4-methyl-trans-hex-2-enoyl-ACP + H+ + NADH → 4-methyl-hexanoyl-ACP + NAD+  (cytosol)
   Genes: O3K_13890

65. 4-methyl-hexanoyl-ACPmalonyl-[acyl-carrier-protein] C-acyltransferase (decarboxylating), EC 2.3.1.41
   4-methyl-hexanoyl-ACP + H+ + Malonyl-[acyl-carrier protein] → 6-methyl-3-oxo-octanoyl-ACP + acyl carrier protein + CO2  (cytosol)
   Genes: O3K_15085 and O3K_15105

66. 6-methyl-3-oxo-octanoyl-ACPNADP+ oxidoreductase, EC 1.1.1.100
   6-methyl-3-oxo-octanoyl-ACP + H+ + NADPH ⇌ 6-methyl-3-hydroxy-octanoyl-ACP + NADP+  (cytosol)
   Genes: O3K_15095

67. 6-methyl-3-hydroxy-octanoyl-ACP hydro-lyase, EC 4.2.1.59
   6-methyl-3-hydroxy-octanoyl-ACP → 6-methyl-trans-oct-2-enoyl-ACP + H2O  (cytosol)

68. 6-methyl-trans-oct-2-enoyl-ACPNAD+ oxidoreductase (A-specific), EC 1.3.1.9
   6-methyl-trans-oct-2-enoyl-ACP + H+ + NADH → 6-methyl-octanoyl-ACP + NAD+  (cytosol)
   Genes: O3K_13890

69. 6-methyl-octanoyl-ACPmalonyl-[acyl-carrier-protein] C-acyltransferase (decarboxylating), EC 2.3.1.41
   6-methyl-octanoyl-ACP + H+ + Malonyl-[acyl-carrier protein] → 8-methyl-3-oxo-decanoyl-ACP + acyl carrier protein + CO2  (cytosol)
   Genes: O3K_15085 and O3K_15105

70. 8-methyl-3-oxo-decanoyl-ACPNADP+ oxidoreductase, EC 1.1.1.100
   8-methyl-3-oxo-decanoyl-ACP + H+ + NADPH ⇌ 8-methyl-3-hydroxy-decanoyl-ACP + NADP+  (cytosol)
   Genes: O3K_15095

71. 8-methyl-3-hydroxy-decanoyl-ACP hydro-lyase, EC 4.2.1.59
   8-methyl-3-hydroxy-decanoyl-ACP → 8-methyl-trans-dec-2-enoyl-ACP + H2O  (cytosol)

72. 8-methyl-trans-dec-2-enoyl-ACPNAD+ oxidoreductase (A-specific), EC 1.3.1.9
   8-methyl-trans-dec-2-enoyl-ACP + H+ + NADH → 8-methyl-decanoyl-ACP + NAD+  (cytosol)
   Genes: O3K_13890

73. 8-methyl-decanoyl-ACPmalonyl-[acyl-carrier-protein] C-acyltransferase (decarboxylating), EC 2.3.1.41
   8-methyl-decanoyl-ACP + H+ + Malonyl-[acyl-carrier protein] → 10-methyl-3-oxo-dodecanoyl-ACP + acyl carrier protein + CO2  (cytosol)
   Genes: O3K_15105 and O3K_15085

74. 10-methyl-3-oxo-dodecanoyl-ACPNADP+ oxidoreductase, EC 1.1.1.100
   10-methyl-3-oxo-dodecanoyl-ACP + H+ + NADPH ⇌ 10-methyl-3-hydroxy-dodecanoyl-ACP + NADP+  (cytosol)
   Genes: O3K_15095

75. 10-methyl-3-hydroxy-dodecanoyl-ACP hydro-lyase, EC 4.2.1.59
   10-methyl-3-hydroxy-dodecanoyl-ACP → 10-methyl-trans-dodec-2-enoyl-ACP + H2O  (cytosol)

76. 10-methyl-trans-dodec-2-enoyl-ACPNAD+ oxidoreductase (A-specific), EC 1.3.1.9
   10-methyl-trans-dodec-2-enoyl-ACP + H+ + NADH → 10-methyl-dodecanoyl-ACP + NAD+  (cytosol)
   Genes: O3K_13890

77. 4-methyl-pentanoyl-ACPmalonyl-[acyl-carrier-protein] C-acyltransferase (decarboxylating), EC 2.3.1.41
   4-methyl-pentanoyl-ACP + H+ + Malonyl-[acyl-carrier protein] → 6-methyl-3-oxo-heptanoyl-ACP + acyl carrier protein + CO2  (cytosol)
   Genes: O3K_15085 and O3K_15105

78. 6-methyl-3-oxo-heptanoyl-ACPNADP+ oxidoreductase, EC 1.1.1.100
   6-methyl-3-oxo-heptanoyl-ACP + H+ + NADPH ⇌ 6-methyl-3-hydroxy-heptanoyl-ACP + NADP+  (cytosol)
   Genes: O3K_15095

79. 3-oxoacyl-[acyl-carrier-protein] synthase (n-C6:0), EC 2.3.1.41
   Butyryl-ACP (n-C4:0ACP) + H+ + Malonyl-[acyl-carrier protein] → 3-Oxohexanoyl-[acyl-carrier protein] + acyl carrier protein + CO2  (cytosol)
   Genes: (O3K_15105 and O3K_15085) or O3K_07880

80. 3-oxoacyl-[acyl-carrier-protein] reductase (n-C6:0), EC 1.1.1.100
   3-Oxohexanoyl-[acyl-carrier protein] + H+ + NADPH ⇌ (R)-3-Hydroxyhexanoyl-[acyl-carrier protein] + NADP+  (cytosol)
   Genes: O3K_15095

81. 3-hydroxyacyl-[acyl-carrier-protein] dehydratase (n-C6:0), EC 4.2.1.59
   (R)-3-Hydroxyhexanoyl-[acyl-carrier protein] → H2O + trans-Hex-2-enoyl-[acyl-carrier protein]  (cytosol)

82. enoyl-[acyl-carrier-protein] reductase (NADH) (n-C6:0), EC 1.3.1.9
   H+ + NADH + trans-Hex-2-enoyl-[acyl-carrier protein] → Hexanoyl-ACP (n-C6:0ACP) + NAD+  (cytosol)
   Genes: O3K_13890

83. 3-oxoacyl-[acyl-carrier-protein] synthase (n-C8:0), EC 2.3.1.41
   H+ + Hexanoyl-ACP (n-C6:0ACP) + Malonyl-[acyl-carrier protein] → 3-Oxooctanoyl-[acyl-carrier protein] + acyl carrier protein + CO2  (cytosol)
   Genes: (O3K_15085 and O3K_15105) or O3K_07880

84. 3-oxoacyl-[acyl-carrier-protein] reductase (n-C8:0), EC 1.1.1.100
   3-Oxooctanoyl-[acyl-carrier protein] + H+ + NADPH ⇌ (R)-3-Hydroxyoctanoyl-[acyl-carrier protein] + NADP+  (cytosol)
   Genes: O3K_15095

85. 3-hydroxyacyl-[acyl-carrier-protein] dehydratase (n-C8:0), EC 4.2.1.59
   (R)-3-Hydroxyoctanoyl-[acyl-carrier protein] → H2O + trans-Oct-2-enoyl-[acyl-carrier protein]  (cytosol)

86. enoyl-[acyl-carrier-protein] reductase (NADH) (n-C8:0), EC 1.3.1.9
   H+ + NADH + trans-Oct-2-enoyl-[acyl-carrier protein] → NAD+ + Octanoyl-ACP (n-C8:0ACP)  (cytosol)
   Genes: O3K_13890

87. 6-methyl-heptanoyl-ACPmalonyl-[acyl-carrier-protein] C-acyltransferase (decarboxylating), EC 2.3.1.41
   6-methyl-heptanoyl-ACP + H+ + Malonyl-[acyl-carrier protein] → 8-methyl-3-oxo-nonanoyl-ACP + acyl carrier protein + CO2  (cytosol)
   Genes: O3K_15085 and O3K_15105

88. 8-methyl-3-oxo-nonanoyl-ACPNADP+ oxidoreductase, EC 1.1.1.100
   8-methyl-3-oxo-nonanoyl-ACP + H+ + NADPH ⇌ 8-methyl-3-hydroxy-nonanoyl-ACP + NADP+  (cytosol)
   Genes: O3K_15095

89. 8-methyl-nonanoyl-ACPmalonyl-[acyl-carrier-protein] C-acyltransferase (decarboxylating), EC 2.3.1.41
   8-methyl-nonanoyl-ACP + H+ + Malonyl-[acyl-carrier protein] → 10-methyl-3-oxo-undecanoyl-ACP + acyl carrier protein + CO2  (cytosol)
   Genes: O3K_15105 and O3K_15085

90. 10-methyl-3-oxo-undecanoyl-ACPNADP+ oxidoreductase, EC 1.1.1.100
   10-methyl-3-oxo-undecanoyl-ACP + H+ + NADPH ⇌ 10-methyl-3-hydroxy-undecanoyl-ACP + NADP+  (cytosol)
   Genes: O3K_15095

91. beta-ketoacyl-ACP synthase, EC 2.3.1.41
   Acetyl-ACP + H+ + Malonyl-[acyl-carrier protein] → acyl carrier protein + Acetoacetyl-ACP + CO2  (cytosol)
   Genes: (O3K_15105 and O3K_15085) or O3K_07880

92. 3-oxoacyl-[acyl-carrier-protein] reductase (n-C4:0), EC 1.1.1.100
   Acetoacetyl-ACP + H+ + NADPH ⇌ (3R)-3-Hydroxyacyl-[acyl-carrier protein] + NADP+  (cytosol)
   Genes: O3K_15095

93. 3-hydroxyacyl-[acyl-carrier-protein] dehydratase (n-C4:0), EC 4.2.1.59
   (3R)-3-Hydroxyacyl-[acyl-carrier protein] → But-2-enoyl-[acyl-carrier protein] + H2O  (cytosol)

94. enoyl-[acyl-carrier-protein] reductase (NADH) (n-C4:0), EC 1.3.1.9
   But-2-enoyl-[acyl-carrier protein] + H+ + NADH → Butyryl-ACP (n-C4:0ACP) + NAD+  (cytosol)
   Genes: O3K_13890

95. 12-methyl-trans-tridec-2-enoyl-ACPNAD+ oxidoreductase (A-specific), EC 1.3.1.9
   12-methyl-trans-tridec-2-enoyl-ACP + H+ + NADH → 12-methyl-tridecanoyl-ACP + NAD+  (cytosol)
   Genes: O3K_13890

96. 14-methyl-trans-pentadec-2-enoyl-ACPNAD+ oxidoreductase (A-specific), EC 1.3.1.9
   14-methyl-trans-pentadec-2-enoyl-ACP + H+ + NADH → 14-methyl-pentadecanoyl-ACP + NAD+  (cytosol)
   Genes: O3K_13890

97. 4-methyl-trans-pent-2-enoyl-ACPNAD+ oxidoreductase (A-specific), EC 1.3.1.9
   4-methyl-trans-pent-2-enoyl-ACP + H+ + NADH → 4-methyl-pentanoyl-ACP + NAD+  (cytosol)
   Genes: O3K_13890

98. 6-methyl-trans-hept-2-enoyl-ACPNAD+ oxidoreductase (A-specific), EC 1.3.1.9
   6-methyl-trans-hept-2-enoyl-ACP + H+ + NADH → 6-methyl-heptanoyl-ACP + NAD+  (cytosol)
   Genes: O3K_13890

99. 8-methyl-trans-non-2-enoyl-ACPNAD+ oxidoreductase (A-specific), EC 1.3.1.9
   8-methyl-trans-non-2-enoyl-ACP + H+ + NADH → 8-methyl-nonanoyl-ACP + NAD+  (cytosol)
   Genes: O3K_13890

100. 3-hydroxyacyl-CoA dehydratase (3-hydroxyisobutyryl-CoA), EC 4.2.1.17
   2-Methylprop-2-enoyl-CoA + H2O → (S)-3-Hydroxyisobutyryl-CoA  (cytosol)
   Genes: O3K_24635 or YP_006779386.1 or O3K_07790

101. 2-Methylprop-2-enoyl-CoA (2-Methylbut-2-enoyl-CoA), EC 4.2.1.17
   2-methylcrotonoyl-CoA(4-) + H2O ⇌ (2S,3S)-3-hydroxy-2-methylbutanoyl-CoA(4-)  (cytosol)
   Genes: O3K_07790 or YP_006779386.1 or O3K_24635

102. 3-hydroxyacyl-CoA dehydrogenase (2-Methylacetoacetyl-CoA), EC 1.1.1.35
   (2S,3S)-3-hydroxy-2-methylbutanoyl-CoA(4-) + NAD+ ⇌ 2-methylacetoacetyl-CoA(4-) + H+ + NADH  (cytosol)
   Genes: ((O3K_24635 or O3K_07790 or YP_006779385.1) and unknown gene) or (YP_006779385.1 or O3K_07790 or O3K_24635)

103. Fatty-Acid- Coenzyme A Ligase (Tetradecanoate), EC 6.2.1.3
   ATP + CoA + tetradecanoate (n-C14:0) → AMP + Diphosphate + Tetradecanoyl-CoA (n-C14:0CoA)  (cytosol)
   Genes: YP_006778880.1 or O3K_10925

104. C160 Fatty Acid Activation, EC 6.2.1.3
   ATP + CoA + Hexadecanoate (n-C16:0) → AMP + Palmitoyl-CoA (n-C16:0CoA) + Diphosphate  (cytosol)
   Genes: O3K_10925 or YP_006778880.1

105. Fatty-Acid- Coenzyme A Ligase (Hexadecenoate)
   ATP + CoA + Hexadecenoate (n-C16:1) ⇌ AMP + Hexadecenoyl-CoA (n-C16:1CoA) + Diphosphate  (cytosol)
   Genes: O3K_10925 or YP_006778880.1

106. C180 Fatty Acid Activation, EC 6.2.1.3
   ATP + CoA + octadecanoate (n-C18:0) → AMP + Diphosphate + Stearoyl-CoA (n-C18:0CoA)  (cytosol)
   Genes: YP_006778880.1 or O3K_10925

107. C181 Fatty Acid Activation, EC 6.2.1.3
   ATP + CoA + octadecenoate (n-C18:1) → AMP + Octadecenoyl-CoA (n-C18:1CoA) + Diphosphate  (cytosol)
   Genes: O3K_10925 or YP_006778880.1

108. fatty-acid--CoA ligase (ANTEISO15), EC 6.2.1.3
   ATP + CoA + Fatty acid (Anteiso-C15:0) ⇌ fa4coa,Anteiso-C15:0 CoA Anteisopentadecanoyl-CoA + AMP + Diphosphate  (cytosol)
   Genes: YP_006778880.1 or O3K_10925

109. fatty-acid--CoA ligase (ANTEISO17), EC 6.2.1.3
   ATP + CoA + Fatty acid (Anteiso-C17:0) ⇌ fa12coa,Anteiso-C17:0 CoA Anteisoheptadecanoyl-CoA + AMP + Diphosphate  (cytosol)
   Genes: O3K_10925 or YP_006778880.1

110. fatty-acid--CoA ligase (ISO14), EC 6.2.1.3
   ATP + CoA + Fatty acid (Iso-C14:0) ⇌ AMP + fa1coa,Iso-C14:0 CoA Isotetradecanoyl-CoA + Diphosphate  (cytosol)
   Genes: YP_006778880.1 or O3K_10925

111. fatty-acid--CoA ligase (ISO15), EC 6.2.1.3
   ATP + CoA + Fatty acid (Iso-C15:0) ⇌ AMP + fa3coa,Iso-C15:0 CoA Isopentadecanoyl-CoA + Diphosphate  (cytosol)
   Genes: O3K_10925 or YP_006778880.1

112. fatty-acid--CoA ligase (ISO16), EC 6.2.1.3
   ATP + CoA + Fatty acid (iso-C16:0) ⇌ AMP + fa6coa,Iso-C16:0 CoA Isohexadecanoyl-CoA + Diphosphate  (cytosol)
   Genes: YP_006778880.1 or O3K_10925

113. fatty-acid--CoA ligase (ISO17), EC 6.2.1.3
   ATP + CoA + Fatty acid (Iso-C17:0) ⇌ AMP + fa11coa, Iso-C17:0 CoA Isoheptadecanoyl-CoA + Diphosphate  (cytosol)
   Genes: O3K_10925 or YP_006778880.1

114. 3-hydroxyacyl-CoA dehydrogenase (acetoacetyl-CoA), EC 1.1.1.35
   Acetoacetyl-CoA + H+ + NADH ⇌ (S)-3-hydroxybutanoyl-CoA(4-) + NAD+  (cytosol)
   Genes: ((O3K_24635 or O3K_07790 or YP_006779385.1) and unknown gene) or (YP_006779385.1 or O3K_07790 or O3K_24635)

115. 3-hydroxyacyl-CoA dehydratase (3-hydroxybutanoyl-CoA), EC 4.2.1.17
   (S)-3-hydroxybutanoyl-CoA(4-) ⇌ crotonoyl-CoA(4-) + H2O  (cytosol)
   Genes: O3K_24635 or YP_006779386.1 or O3K_07790

116. 3-hydroxyacyl-CoA dehydrogenase (3-oxohexanoyl-CoA), EC 1.1.1.35
   3-Oxohexanoyl-CoA + H+ + NADH ⇌ (S)-3-Hydroxyhexanoyl-CoA + NAD+  (cytosol)
   Genes: ((O3K_24635 or YP_006779385.1 or O3K_07790) and unknown gene) or (O3K_24635 or O3K_07790 or YP_006779385.1)

117. 3-hydroxyacyl-CoA dehydrogenase (3-oxooctanoyl-CoA), EC 1.1.1.35
   3-Oxooctanoyl-CoA + H+ + NADH ⇌ (S)-3-Hydroxyoctanoyl-CoA + NAD+  (cytosol)
   Genes: (unknown gene and (O3K_24635 or YP_006779385.1 or O3K_07790)) or (YP_006779385.1 or O3K_07790 or O3K_24635)

118. 3-hydroxyacyl-CoA dehydratase (3-hydroxyoctanoyl-CoA), EC 4.2.1.17
   (S)-3-Hydroxyoctanoyl-CoA ⇌ H2O + trans-Oct-2-enoyl-CoA  (cytosol)
   Genes: YP_006779386.1 or O3K_24635 or O3K_07790

119. 3-hydroxyacyl-CoA dehydrogenase (3-oxodecanoyl-CoA), EC 1.1.1.35
   3-Oxodecanoyl-CoA + H+ + NADH ⇌ (S)-3-Hydroxydecanoyl-CoA + NAD+  (cytosol)
   Genes: ((YP_006779385.1 or O3K_07790 or O3K_24635) and unknown gene) or (O3K_07790 or YP_006779385.1 or O3K_24635)

120. 3-hydroxyacyl-CoA dehydratase (3-hydroxydecanoyl-CoA), EC 4.2.1.17
   (S)-3-Hydroxydecanoyl-CoA ⇌ trans-Dec-2-enoyl-CoA + H2O  (cytosol)
   Genes: O3K_07790 or O3K_24635 or YP_006779386.1

121. 3-hydroxyacyl-CoA dehydrogenase (3-oxododecanoyl-CoA), EC 1.1.1.35
   3-Oxododecanoyl-CoA + H+ + NADH ⇌ (S)-3-Hydroxydodecanoyl-CoA + NAD+  (cytosol)
   Genes: ((O3K_24635 or O3K_07790 or YP_006779385.1) and unknown gene) or (O3K_24635 or YP_006779385.1 or O3K_07790)

122. 3-hydroxyacyl-CoA dehydratase (3-hydroxydodecanoyl-CoA), EC 4.2.1.17
   (S)-3-Hydroxydodecanoyl-CoA ⇌ trans-Dodec-2-enoyl-CoA + H2O  (cytosol)
   Genes: O3K_07790 or YP_006779386.1 or O3K_24635

123. 3-hydroxyacyl-CoA dehydrogenase (3-oxotetradecanoyl-CoA), EC 1.1.1.35
   3-Oxotetradecanoyl-CoA + H+ + NADH ⇌ (S)-3-Hydroxytetradecanoyl-CoA + NAD+  (cytosol)
   Genes: (unknown gene and (O3K_07790 or YP_006779385.1 or O3K_24635)) or (O3K_07790 or YP_006779385.1 or O3K_24635)

124. 3-hydroxyacyl-CoA dehydratase (3-hydroxytetradecanoyl-CoA), EC 4.2.1.17
   (S)-3-Hydroxytetradecanoyl-CoA ⇌ H2O + trans-Tetradec-2-enoyl-CoA  (cytosol)
   Genes: O3K_07790 or O3K_24635 or YP_006779386.1

125. 3-hydroxyacyl-CoA dehydrogenase (3-oxohexadecanoyl-CoA), EC 1.1.1.35
   3-oxopalmitoyl-CoA(4-) + H+ + NADH ⇌ (S)-3-Hydroxyhexadecanoyl-CoA + NAD+  (cytosol)
   Genes: ((O3K_24635 or O3K_07790 or YP_006779385.1) and unknown gene) or (O3K_24635 or O3K_07790 or YP_006779385.1)

126. 3-hydroxyacyl-CoA dehydratase (3-hydroxyhexadecanoyl-CoA), EC 4.2.1.17
   (S)-3-Hydroxyhexadecanoyl-CoA ⇌ H2O + trans-Hexadec-2-enoyl-CoA  (cytosol)
   Genes: O3K_24635 or YP_006779386.1 or O3K_07790

127. 3-hydroxyadipyl-CoA dehydrogenase (NADH), EC 1.1.1.35
   (3S)-3-Hydroxyadipyl-CoA + NAD+ → H+ + NADH + 3-Oxoadipyl-CoA  (cytosol)
   Genes: (unknown gene and (YP_006779385.1 or O3K_07790 or O3K_24635)) or (YP_006779385.1 or O3K_07790 or O3K_24635)

128. Palmitoyl Coenzyme A Hydrolase
   docosanoylcoa + H2O ⇌ CoA + Behenic acid + H+  (cytosol)
   Genes: O3K_19700 or YP_006780609.1 or O3K_08675

129. Palmitoyl Coenzyme A Hydrolase, EC 3.1.2.2
   H2O + tetracosanoyl-CoA (n-C24:0CoA) ⇌ CoA + H+ + lignocerate  (cytosol)
   Genes: O3K_08675 or YP_006780609.1 or O3K_19700

130. RE3237
   H2O + nervonyl coenzyme A ⇌ CoA + H+ + nervonate  (cytosol)
   Genes: O3K_08675 or YP_006780609.1 or O3K_19700

131. RE3238
   11-cis-eicosenoyl-CoA + H2O ⇌ Eicosenoic acid + CoA + H+  (cytosol)
   Genes: O3K_08675 or YP_006780609.1 or O3K_19700

132. RE3239
   cis-13-docosenoyl-CoA + H2O ⇌ CoA + docosenoic acid (C22:1) + H+  (cytosol)
   Genes: YP_006780609.1 or O3K_08675 or O3K_19700